One subsystem of 657318.4 (emmamglass/PATHGENN), a genome-scale metabolic model of Agathobacter rectalis DSM 17629: 38 reactions and 44 genes.
The model file names no subsystems; reactions are grouped by the subsystem or pathway that their identifiers have in BiGG, VMH, KEGG or MetaCyc, so a group may be only a fragment of its pathway.
Identifiers like ert:EUR_19600 are KEGG genes, often of other species, which seem to stand in for this genome's matching genes.

- 4 Porphobilinogen + H2O → Hydroxymethylbilane + 4 NH3 in the cytosol. (4-[2-carboxyethyl]-3-[carboxymethyl]pyrrol-2-yl)methyltransferase (hydrolysing) (EC 2.5.1.61, 4.3.1.8), encoded by ert:EUR_19600.
- Hydroxymethylbilane ⇌ UroporphyrinogenIII + H2O in the cytosol. Hydroxymethylbilane hydro-lyase(cyclizing) (EC 4.2.1.75), encoded by ert:EUR_19610.
- 2 S-Adenosyl-L-methionine + UroporphyrinogenIII ⇌ 2 S-Adenosyl-homocysteine + H+ + Precorrin 2 in the cytosol. Uroporphyrinogen Methyltransferase (EC 2.1.1.107), encoded by ert:EUR_19610.
- S-Adenosyl-L-methionine + Cobalt-precorrin 5B ⇌ S-Adenosyl-homocysteine + Cobalt-precorrin 6 + H+ in the cytosol. S-Adenosyl-L-Methionine:Cobalt-Precorrin-5B (C1)-Methyltransferase (EC 2.1.1.195), encoded by fpa:FPR_29210 or fpr:FP2_02770 or shi:Shel_21220 or pth:PTH_0951 or ert:EUR_15630.
- Precorrin 3B + S-Adenosyl-L-methionine ⇌ Precorrin 4 + S-Adenosyl-homocysteine + 2 H+ in the cytosol. S-Adenosyl-L-methionine:precorrin-3B C17-methyltransferase (EC 2.1.1.131), encoded by fgo:C4N16_00305 or ert:EUR_15600.
- Cobalt-precorrin 3 + S-Adenosyl-L-methionine ⇌ Cobalt-precorrin 4 + S-Adenosyl-homocysteine + H+ in the cytosol. precorrin-3B C17-methyltransferase (EC 2.1.1.131), encoded by fgo:C4N16_00305 or ert:EUR_15600.
- S-Adenosyl-L-methionine + Precorrin 2 ⇌ Precorrin 3A + S-Adenosyl-homocysteine + H+ in the cytosol. S-Adenosyl-L-methionine:precorrin-4 C20-methyltransferase (EC 2.1.1.130), encoded by ert:EUR_21400.
- S-Adenosyl-L-methionine + Cobalt-precorrin 2 ⇌ Cobalt-factor III + S-Adenosyl-homocysteine + H+ in the cytosol. S-adenosyl-L-methionine:cobalt-factor-II C20-methyltransferase (EC 2.1.1.151), encoded by ert:EUR_21400.
- S-Adenosyl-L-methionine + Precorrin 4 ⇌ Precorrin 5 + S-Adenosyl-homocysteine + H+ in the cytosol. S-adenosyl-L-methionine:precorrin-4 C11 methyltransferase (EC 2.1.1.133), encoded by ert:EUR_15620.
- S-Adenosyl-L-methionine + Cobalt-precorrin 4 ⇌ S-Adenosyl-homocysteine + Cobalt-precorrin 5 in the cytosol. Precorrin-4 C11-Methyltransferase (EC 2.1.1.133), encoded by ert:EUR_15620.
- Precorrin 6B + 2 S-Adenosyl-L-methionine ⇌ Precorrin 8 + CO2 + 2 S-Adenosyl-homocysteine + 2 H+ in the cytosol. S-Adenosyl-L-Methionine:1-Precorrin-6Y C5,15-Methyltransferase (C-12-Decarboxylating) (EC 2.1.1.132), encoded by ere:EUBREC_1913.
- Precorrin 8 + 3 H+ ⇌ Hydrogenobyrinate in the cytosol. Precorrin 8X 11,12-methylmutase (EC 5.4.1.2, 5.4.99.61), encoded by ere:EUBREC_1918 or glp:Glo7428_4217.
- 2 H2O + 2 ATP + 2 L-Glutamine + Hydrogenobyrinate ⇌ 2 ADP + 2 Phosphate + 2 L-Glutamate + 2 H+ + Hydrogenobyrinate diamide in the cytosol. rxn06887 (EC 6.3.5.9), encoded by ert:EUR_15580.
- 2 H2O + 2 ATP + 2 L-Glutamine + Cobyrinate ⇌ 2 ADP + 2 Phosphate + 2 L-Glutamate + 2 H+ + Cob(II)yrinate diamide in the cytosol. Cobyrinate:L-Glutamine Amido-Ligase (Adp-Forming) (EC 6.3.5.11), encoded by ert:EUR_15580.
- 4 H2O + 4 ATP + 4 L-Glutamine + Adenosyl cobyrinate diamide ⇌ Adenosylcobyric acid + 4 ADP + 4 Phosphate + 4 L-Glutamate + 4 H+ in the cytosol. adenosylcobyric acid synthase (glutamine-hydrolysing) (EC 6.3.5.10), encoded by ert:EUR_15720.
- (R)-1-Aminopropan-2-yl phosphate + Adenosylcobyric acid + ATP ⇌ Adenosyl cobinamide phosphate + ADP + Phosphate + H+ in the cytosol. Adenosylcobinamide-Phosphate Synthase (EC 6.3.1.10), encoded by ert:EUR_15660 or thv:ADU37_CDS17790.
- GTP + Adenosyl cobinamide ⇌ GDP + H+ + Adenosyl cobinamide phosphate in the cytosol. rxn04413 (EC 2.7.1.156), encoded by ert:EUR_15700 or ert:EUR_15680.
- GTP + Adenosyl cobinamide phosphate ⇌ Adenosylcobinamide-GDP + PPi in the cytosol. Adenosyl cobinamide phosphate guanyltransferase (EC 2.7.7.62), encoded by ert:EUR_15700 or ert:EUR_15680.
- alpha-Ribazole + Adenosylcobinamide-GDP ⇌ H+ + GMP + Calomide in the cytosol. Cobs (EC 2.7.8.26), encoded by ert:EUR_15690.
- Cbl + ATP ⇌ Calomide + Triphosphate in the cytosol. Atp:Cob(I)Alamin Co-Beta-Adenosyltransferase (EC 2.5.1.17), encoded by bhu:bhn_I2163 or ert:EUR_26050.
- Cobinamide + ATP ⇌ Triphosphate + Adenosyl cobinamide in the cytosol. ATP:cobinamide Cobeta-adenosyltransferase (EC 2.5.1.17), encoded by bhu:bhn_I2163 or ert:EUR_26050.
- Cob(I)yrinate diamide + ATP ⇌ Adenosyl cobyrinate diamide + Triphosphate in the cytosol. ATP:cob(I)yrinic acid-a,c-diamide Cobeta-adenosyltransferase (EC 2.5.1.17), encoded by bhu:bhn_I2163 or ert:EUR_26050.
- 1-Aminopropan-2-ol + ATP + Adenosylcobyric acid ⇌ Adenosyl cobinamide + ADP + Phosphate + H+ in the cytosol. adenosylcobyric acid:(R)-1-aminopropan-2-ol ligase (ADP-forming) (EC 6.3.1.10), encoded by ert:EUR_15660 or thv:ADU37_CDS17790.
- Adenosyl cobinamide + ATP ⇌ Adenosyl cobinamide phosphate + ADP + H+ in the cytosol. Adenosyl cobinamide kinase (EC 2.7.1.156), encoded by ert:EUR_15700 or ert:EUR_15680.
- Hydrogenobyrinate diamide + H2O + ATP + Co2+ ⇌ Cob(II)yrinate diamide + ADP + Phosphate + 5 H+ in the cytosol. Hydrogenobyrinic-Acid-A,C-Diamide:Cobalt Cobalt-Ligase (Adp-Forming) (EC 6.6.1.2), encoded by aja:AJAP_07400 or ruk:A4V00_03225.
- Cobalt-precorrin 5 + H2O ⇌ Acetaldehyde + H+ + Cobalt-precorrin 5B in the cytosol. Cobalt-Precorrin5A Hydrolase (EC 3.7.1.12), encoded by ert:EUR_15610.
- Precorrin 2 + NAD ⇌ NADH + 2 H+ + Sirohydrochlorin in the cytosol. S-Adenosyl-L-methionine:uroporphyrin-III C-methyltransferase (EC 1.3.1.76), encoded by ert:EUR_19590.
- Co2+ + Sirohydrochlorin ⇌ Cobalt-precorrin 2 + 2 H+ in the cytosol. Anaerobic Cobalt Chelatase (EC 4.99.1.3), encoded by ert:EUR_15770 or kal:KALB_1452 or rho:RHOM_08995.
- Fe2+ + Sirohydrochlorin ⇌ Siroheme + 2 H+ in the cytosol. Sirohydrochlorin Ferrochelatase (EC 4.99.1.4), encoded by ert:EUR_19590.
- Protochlorophyllide + H2O + ATP + H+ ⇌ Chlorophyllide + ADP + Phosphate in the cytosol. Atp-Dependent Ferredoxin:Protochlorophyllide-A 7,8-Oxidoreductase (EC 1.18.-.-, 1.3.7.7), encoded by hha:Hhal_1634.
- L-Glutamate1-semialdehyde ⇌ 5-Aminolevulinate in the cytosol. (S)-4-Amino-5-oxopentanoate 4,5-aminomutase (EC 5.4.3.8), encoded by nah:F5544_08375.
- Cobalt-precorrin 8 ⇌ Cobyrinate + H+ in the cytosol. precorrin-8X methylmutase (EC 5.4.1.2, 5.4.99.60), encoded by ere:EUBREC_1918 or glp:Glo7428_4217.
- Dimethylbenzimidazole + Nicotinate ribonucleotide ⇌ H+ + Niacin + alpha-Ribazole 5'-phosphate in the cytosol. CobT (EC 2.4.2.21), encoded by ert:EUR_15710 or rix:RO1_12860.
- alpha-Ribazole 5'-phosphate + H2O → alpha-Ribazole + Phosphate in the cytosol. alpha-ribazole 5-phosphate phosphatase (EC 3.1.3.73), encoded by thep:DYI95_010310 or ert:EUR_15670 or ctc:CTC_00717.
- CoproporphyrinogenIII + 2 S-Adenosyl-L-methionine ⇌ ProtoporphyrinogenIX + 2 5'-Deoxyadenosine + 2 CO2 + 2 L-Methionine in the cytosol. Coproporphyrinogen-Iii:S-Adenosyl-L-Methionine Oxidoreductase(Decarboxylating) (EC 1.3.98.3, 1.3.99.22), encoded by rix:RO1_07730 or bhk:B4U37_06295.
- ProtoporphyrinogenIX + 3 mql7 ⇌ Protoporphyrin + 3 Menaquinol in the cytosol. protoporphyrinogen IX:menaquinone oxidoreductase (EC 1.3.5.3), encoded by meth:MBMB1_0263.
- Mg + Protoporphyrin + H2O + ATP ⇌ Mg-protoporphyrin IX + ADP + Phosphate + 3 H+ in the cytosol. Magnesium-protoporphyrin IX chelatase (EC 6.6.1.1), encoded by rbh:B4966_14470 or mka:MK0192.
- L-Threonine phosphate + H+ → CO2 + (R)-1-Aminopropan-2-yl phosphate in the cytosol. L-threonine-O-3-phosphate carboxy-lyase (EC 4.1.1.81), encoded by ert:EUR_15650 or ert:EUR_14110.

Genes: fpa:FPR_29210, fpr:FP2_02770, shi:Shel_21220, pth:PTH_0951, ert:EUR_15630, ert:EUR_15770, kal:KALB_1452, rho:RHOM_08995, ert:EUR_15610, ert:EUR_19600, hha:Hhal_1634, aja:AJAP_07400, ruk:A4V00_03225, ert:EUR_19590, thep:DYI95_010310, ert:EUR_15670, ctc:CTC_00717, nah:F5544_08375, ere:EUBREC_1918, glp:Glo7428_4217, ert:EUR_15580, ert:EUR_15710, rix:RO1_12860, ert:EUR_15660, thv:ADU37_CDS17790, ert:EUR_19610, bhu:bhn_I2163, ert:EUR_26050, fgo:C4N16_00305, ert:EUR_15600, rix:RO1_07730, bhk:B4U37_06295, ert:EUR_15700, ert:EUR_15680, ert:EUR_15690, rbh:B4966_14470, mka:MK0192, ert:EUR_15650, ert:EUR_14110, ert:EUR_15720, ert:EUR_21400, ert:EUR_15620, meth:MBMB1_0263, ere:EUBREC_1913

Subsystem: Porphyrin and chlorophyll metabolism